Degradation of aromatic compounds - Bacillus sp. E25
KEGG pathway baez01220
Organism: Bacillus sp. E25 (Prokaryotes > Bacteria > Bacilli > Bacillus)
Genes are placed on KEGG's reference pathway by orthology. The organism may not use every step.
Class: Pathway map

## Reactions
  Catechol => 2-Hydroxymuconate semialdehyde. Catechol + Oxygen <=> 2-Hydroxymuconate semialdehyde (R00816, EC 1.13.11.2). Catalysed by catechol 2,3-dioxygenase: DPQ26_20490, DPQ26_24725.
  2-Hydroxymuconate <=> gamma-Oxalocrotonate (R03966, EC 5.3.2.6). Catalysed by 4-oxalocrotonate tautomerase: DPQ26_29860.
  Acetaldehyde => Acetyl-CoA. Acetaldehyde + CoA + NAD+ <=> Acetyl-CoA + NADH + H+ (R00228, EC 1.2.1.10). Catalysed by acetaldehyde dehydrogenase / alcohol dehydrogenase: DPQ26_18715, DPQ26_24785.
  4-Methylcatechol => 2-Hydroxy-5-methyl-cis,cis-muconic semialdehyde. 4-Methylcatechol + Oxygen <=> 2-Hydroxy-5-methyl-cis,cis-muconic semialdehyde (R05295, EC 1.13.11.2). Catalysed by catechol 2,3-dioxygenase: DPQ26_20490, DPQ26_24725.
  2-Hydroxy-5-methyl-cis,cis-muconate <=> 2-Oxo-5-methyl-cis-muconate (R05389, EC 5.3.2.6). Catalysed by 4-oxalocrotonate tautomerase: DPQ26_29860.
  2-Carboxy-2,5-dihydro-5-oxofuran-2-acetate => 2-Oxo-2,3-dihydrofuran-5-acetate. 2-Carboxy-2,5-dihydro-5-oxofuran-2-acetate <=> 2-Oxo-2,3-dihydrofuran-5-acetate + CO2 (R03470, EC 4.1.1.44). Catalysed by 4-carboxymuconolactone decarboxylase: DPQ26_09790.
  2,3-Dihydroxytoluene => 2-Hydroxy-6-keto-2,4-heptadienoate. 2,3-Dihydroxytoluene + Oxygen <=> 2-Hydroxy-6-keto-2,4-heptadienoate (R04089, EC 1.13.11.2). Catalysed by catechol 2,3-dioxygenase: DPQ26_20490, DPQ26_24725.
  3-Vinylcatechol => 2-Hydroxy-6-oxoocta-2,4,7-trienoate. 3-Vinylcatechol + Oxygen <=> 2-Hydroxy-6-oxoocta-2,4,7-trienoate (R05404, EC 1.13.11.2). Catalysed by catechol 2,3-dioxygenase: DPQ26_20490, DPQ26_24725.
  1-Hydroxymethylnaphthalene => 1-Naphthaldehyde. 1-Hydroxymethylnaphthalene + NAD+ <=> 1-Naphthaldehyde + NADH + H+ (R06917, EC 1.1.1.1). Catalysed by acetaldehyde dehydrogenase / alcohol dehydrogenase: DPQ26_18715, DPQ26_24785; alcohol dehydrogenase, propanol-preferring: adhP (DPQ26_11265).
  (2-Naphthyl)methanol => 2-Naphthaldehyde. (2-Naphthyl)methanol + NAD+ <=> 2-Naphthaldehyde + NADH + H+ (R06927, EC 1.1.1.1). Catalysed by acetaldehyde dehydrogenase / alcohol dehydrogenase: DPQ26_18715, DPQ26_24785; alcohol dehydrogenase, propanol-preferring: adhP.
